382_genome (pavan-kumar-s/community_modelling): polymyxin resistance
Organism: an organism or community that the file does not name
4 reactions and 3 genes.

1. rxn07473, EC 1.1.1.305
   NAD + UDPglucuronate → CO2 + NADH + UDP-L-Ara4O  (cytosol)
   Genes: NODE_1_917028_918998

2. rxn07474, EC 2.6.1.92, 2.6.1.87
   L-Glutamate + UDP-L-Ara4O ⇌ 2-Oxoglutarate + UDP-L-Ara4N  (cytosol)
   Genes: NODE_1_914917_916050

3. rxn07475, EC 2.1.2.13
   10-Formyltetrahydrofolate + UDP-L-Ara4N → H+ + Tetrahydrofolate + UDP-L-Ara4FN  (cytosol)
   Genes: NODE_1_917028_918998

4. UDP-4-deoxy-4-formamido-L-arabinose:undecaprenyl-phosphate 4-deoxy-4-formamido-L-arabinosyltransferase, EC 2.4.2.53, 2.7.8.30
   H+ + Undecaprenylphosphate + UDP-L-Ara4FN ⇌ UDP + Undecaprenyl phosphate alpha-L-Ara4FN  (cytosol)
   Genes: NODE_1_916060_917025

Genes: NODE_1_917028_918998, NODE_1_914917_916050, NODE_1_916060_917025